One subsystem of 504.11 (emmamglass/PATHGENN), a genome-scale metabolic model of Kingella kingae: 16 reactions and 16 genes.
The model file names no subsystems; reactions are grouped by the subsystem or pathway that their identifiers have in BiGG, VMH, KEGG or MetaCyc, so a group may be only a fragment of its pathway.
Identifiers like kki:KKKWG1_1117 are KEGG genes, often of other species, which seem to stand in for this genome's matching genes.

reaction | equation | compartment | EC | gene rule | PMID
Dihydroneopterin Aldolase | Dihydroneopterin <-> Glycolaldehyde + 6-hydroxymethyl dihydropterin | cytosol | 4.1.2.25 | kki:KKKWG1_1117 | -
2-amino-4-hydroxy-6-hydroxymethyldihydropteridine diphosphokinase | ATP + 6-hydroxymethyl dihydropterin <-> 2-Amino-4-hydroxy-6-hydroxymethyl-7-8-dihydropteridinediphosphate + AMP + 2 H+ | cytosol | 2.7.6.3 | kki:KKKWG1_0713 | -
(2-amino-4-hydroxy-7,8-dihydropteridin-6-yl)methyl-diphosphate:4-aminobenzoate 2-amino-4-hydroxydihydropteridine-6-methenyltransferase | ABEE + 2-Amino-4-hydroxy-6-hydroxymethyl-7-8-dihydropteridinediphosphate -> Dihydropteroate + PPi | cytosol | 2.5.1.15 | ecoo:ECRM13514_5831 or nzo:SAMEA4504057_1502 or koa:H3L93_07470 | -
2-Amino-4-hydroxy-6-hydroxymethyl-7,8-dihydropteridine:4- | ABEE + 6-hydroxymethyl dihydropterin <-> H2O + Dihydropteroate | cytosol | 2.5.1.15 | ecoo:ECRM13514_5831 or nzo:SAMEA4504057_1502 or koa:H3L93_07470 | -
7,8-dihydrofolate synthetase | ATP + L-Glutamate + Dihydropteroate -> ADP + Phosphate + H+ + Dihydrofolate | cytosol | 6.3.2.12, 6.3.2.17 | koa:H3L93_08340 or kki:KKKWG1_0982 | -
Gtp 8,9-Hydrolase | H2O + GTP -> Formamidopyrimidine nucleoside triphosphate + H+ | cytosol | 3.5.4.16 | fnf:BSQ88_09570 or kki:KKKWG1_2080 | -
Formamidopyrimidine Nucleoside Triphosphate Amidohydrolase | H2O + Formamidopyrimidine nucleoside triphosphate <-> Formate + 2,5-Diaminopyrimidine nucleoside triphosphate + H+ | cytosol | 3.5.4.16 | fnf:BSQ88_09570 or kki:KKKWG1_2080 | -
2,5-Diaminopyrimidine Nucleoside Triphosphate Mutase | 2,5-Diaminopyrimidine nucleoside triphosphate <-> 2,5-Diamino-6-(5'-triphosphoryl-3',4'-trihydroxy-2'-oxopentyl)- amino-4-oxopyrimidine | cytosol | 3.5.4.16 | fnf:BSQ88_09570 or kki:KKKWG1_2080 | -
2-Amino-4-Hydroxy-6-(Erythro-1,2,3-Trihydroxypropyl) Dihydropteridine Triphosphate Hydrolase | 2,5-Diamino-6-(5'-triphosphoryl-3',4'-trihydroxy-2'-oxopentyl)- amino-4-oxopyrimidine -> 7,8-Dihydroneopterin 3'-triphosphate + H2O | cytosol | 3.5.4.16 | fnf:BSQ88_09570 or kki:KKKWG1_2080 | -
2-Amino-4-Hydroxy-6-(Erythro-1,2,3-Trihydroxypropyl) Dihydropteridine Triphosphate Lyase | 7,8-Dihydroneopterin 3'-triphosphate <-> 6-Pyruvoyltetrahydropterin + Triphosphate | cytosol | 4.2.3.12 | kki:KKKWG1_1194 | -
7,8-Dihydroneopterin 3'-Triphosphate Acetaldehyde-Lyase (6-Carboxy-5,6,7,8-Tetrahydropterin And Triphosphate-Forming) | H2O + 7,8-Dihydroneopterin 3'-triphosphate <-> 2-amino-4-oxo-3,4,5,6,7,8-hexahydropteridine-6-carboxylate + H+ + Acetaldehyde + Triphosphate | cytosol | 4.1.2.50 | kki:KKKWG1_1194 | -
Dihydroneopterin triphosphate pyrophosphatase | H2O + 7,8-Dihydroneopterin 3'-triphosphate -> Dihydroneopterin phosphate + PPi + H+ | cytosol | 3.6.1.-, 3.6.1.67 | kki:KKKWG1_1780 | -
Aminodeoxychorismate Synthase | Chorismate + L-Glutamine <-> ADC + L-Glutamate | cytosol | 2.6.1.85 | roa:Pd630_LPD03332 or rha:RHA1_ro06665 or kki:KKKWG1_0996 | -
Aminodeoxychorismate Lyase | ADC -> Pyruvate + H+ + ABEE | cytosol | 4.1.3.38 | kki:KKKWG1_0996 | -
Molybdenum Cofactor Biosynthesis Protein 1 | H2O + GTP -> 8-amino-2,12,12-trihydroxy-4,4a,5a,6,9,10,11,11a,12,12a-decahydro-[1,3,2]dioxaphosphinino[4',5':5,6]pyrano[3,2-g]pteridine 2-oxide + PPi + H+ | cytosol | 4.1.99.18 | mtuh:I917_06110 | -
7-carboxy-7-carbaguanine:ammonia ligase (ADP-forming) | 2-amino-4-oxo-4,7-dihydro-3H-pyrrolo[2,3-d]pyrimidine-5-carboxylate + ATP + NH3 -> 7-Cyano-7-deazaguanine + H2O + ADP + Phosphate + H+ | cytosol | 6.3.4.20 | kki:KKKWG1_0012 | -

Genes: kki:KKKWG1_1117, fnf:BSQ88_09570, kki:KKKWG1_2080, kki:KKKWG1_0713, ecoo:ECRM13514_5831, nzo:SAMEA4504057_1502, koa:H3L93_07470, koa:H3L93_08340, kki:KKKWG1_0982, kki:KKKWG1_1194, kki:KKKWG1_1780, roa:Pd630_LPD03332, rha:RHA1_ro06665, kki:KKKWG1_0996, mtuh:I917_06110, kki:KKKWG1_0012

Subsystem: Folate biosynthesis